One subsystem of 823.3332 (emmamglass/ProbioticsAndWomensHealth), a genome-scale metabolic model of Parabacteroides distasonis: 16 reactions and 20 genes.
The model file names no subsystems; reactions are grouped by the subsystem or pathway that their identifiers have in BiGG, VMH, KEGG or MetaCyc, so a group may be only a fragment of its pathway.
The model names genes by KEGG entries, such as tal:Thal_0407. These are probably homologs, not this organism's own genes.

reaction | equation | compartment | EC | gene rule | PMID
Molybdenum Cofactor Biosynthesis Protein 1 | H2O + GTP → 8-amino-2,12,12-trihydroxy-4,4a,5a,6,9,10,11,11a,12,12a-decahydro-[1,3,2]dioxaphosphinino[4',5':5,6]pyrano[3,2-g]pteridine 2-oxide + PPi + H+ | cytosol | 4.1.99.18 | tal:Thal_0407 or bapi:BBC0122_003570 or fha:CDV26_01125 or mtuh:I917_06110 or phy:AJ81_06280 or str:Sterm_1683 | -
Gtp 8,9-Hydrolase | H2O + GTP → Formamidopyrimidine nucleoside triphosphate + H+ | cytosol | 3.5.4.16 | wsu:WS2117 or pdi:BDI_2693 or hmr:Hipma_1247 | -
Formamidopyrimidine Nucleoside Triphosphate Amidohydrolase | H2O + Formamidopyrimidine nucleoside triphosphate ⇌ 2,5-Diaminopyrimidine nucleoside triphosphate + Formate + H+ | cytosol | 3.5.4.16 | wsu:WS2117 or pdi:BDI_2693 or hmr:Hipma_1247 | -
2,5-Diaminopyrimidine Nucleoside Triphosphate Mutase | 2,5-Diaminopyrimidine nucleoside triphosphate ⇌ 2,5-Diamino-6-(5'-triphosphoryl-3',4'-trihydroxy-2'-oxopentyl)- amino-4-oxopyrimidine | cytosol | 3.5.4.16 | wsu:WS2117 or pdi:BDI_2693 or hmr:Hipma_1247 | -
2-Amino-4-Hydroxy-6-(Erythro-1,2,3-Trihydroxypropyl) Dihydropteridine Triphosphate Hydrolase | 2,5-Diamino-6-(5'-triphosphoryl-3',4'-trihydroxy-2'-oxopentyl)- amino-4-oxopyrimidine → 7,8-Dihydroneopterin 3'-triphosphate + H2O | cytosol | 3.5.4.16 | wsu:WS2117 or pdi:BDI_2693 or hmr:Hipma_1247 | -
2-Amino-4-Hydroxy-6-(Erythro-1,2,3-Trihydroxypropyl) Dihydropteridine Triphosphate Lyase | 7,8-Dihydroneopterin 3'-triphosphate ⇌ Triphosphate + 6-Pyruvoyltetrahydropterin | cytosol | 4.2.3.12 | pdi:BDI_1299 | -
7,8-Dihydroneopterin 3'-Triphosphate Acetaldehyde-Lyase (6-Carboxy-5,6,7,8-Tetrahydropterin And Triphosphate-Forming) | H2O + 7,8-Dihydroneopterin 3'-triphosphate ⇌ 2-amino-4-oxo-3,4,5,6,7,8-hexahydropteridine-6-carboxylate + H+ + Acetaldehyde + Triphosphate | cytosol | 4.1.2.50 | pdi:BDI_1299 | -
2-Amino-4-Hydroxy-6-(Erythro-1,2,3-Trihydroxypropyl) Dihydropteridine Triphosphate Phosphohydrolase (Alkaline Optimum) | 3 H2O + 7,8-Dihydroneopterin 3'-triphosphate → Dihydroneopterin + 3 Phosphate + 2 H+ | cytosol | 3.1.3.1 | llm:llmg_1854 or pdi:BDI_3180 or parc:CI960_08245 | -
Dihydroneopterin Aldolase | Dihydroneopterin ⇌ Glycolaldehyde + 6-hydroxymethyl dihydropterin | cytosol | 4.1.2.25 | pdi:BDI_0005 | -
2-amino-4-hydroxy-6-hydroxymethyldihydropteridine diphosphokinase | 6-hydroxymethyl dihydropterin + ATP ⇌ 2-Amino-4-hydroxy-6-hydroxymethyl-7-8-dihydropteridinediphosphate + AMP + 2 H+ | cytosol | 2.7.6.3 | pdi:BDI_2404 | -
(2-amino-4-hydroxy-7,8-dihydropteridin-6-yl)methyl-diphosphate:4-aminobenzoate 2-amino-4-hydroxydihydropteridine-6-methenyltransferase | ABEE + 2-Amino-4-hydroxy-6-hydroxymethyl-7-8-dihydropteridinediphosphate → PPi + Dihydropteroate | cytosol | 2.5.1.15 | parc:CI960_22930 | -
7,8-dihydrofolate synthetase | L-Glutamate + Dihydropteroate + ATP → Phosphate + Dihydrofolate + ADP + H+ | cytosol | 6.3.2.12, 6.3.2.17 | parc:CI960_07545 | -
2-Amino-4-hydroxy-6-hydroxymethyl-7,8-dihydropteridine:4- | ABEE + 6-hydroxymethyl dihydropterin ⇌ H2O + Dihydropteroate | cytosol | 2.5.1.15 | parc:CI960_22930 | -
7-carboxy-7-carbaguanine:ammonia ligase (ADP-forming) | 2-amino-4-oxo-4,7-dihydro-3H-pyrrolo[2,3-d]pyrimidine-5-carboxylate + ATP + NH3 → 7-Cyano-7-deazaguanine + H2O + ADP + Phosphate + H+ | cytosol | 6.3.4.20 | pdi:BDI_3912 | -
Aminodeoxychorismate Synthase | L-Glutamine + Chorismate ⇌ L-Glutamate + ADC | cytosol | 2.6.1.85 | parc:CI960_09585 | -
Aminodeoxychorismate Lyase | ADC → ABEE + Pyruvate + H+ | cytosol | 4.1.3.38 | pdi:BDI_1173 | -

Genes: parc:CI960_07545, pdi:BDI_2404, tal:Thal_0407, bapi:BBC0122_003570, fha:CDV26_01125, mtuh:I917_06110, phy:AJ81_06280, str:Sterm_1683, wsu:WS2117, pdi:BDI_2693, hmr:Hipma_1247, pdi:BDI_1173, parc:CI960_22930, pdi:BDI_1299, llm:llmg_1854, pdi:BDI_3180, parc:CI960_08245, pdi:BDI_3912, pdi:BDI_0005, parc:CI960_09585

Subsystem: Folate biosynthesis